# Mismatch repair - Methylobacterium sp. NMS14P
KEGG pathway mens03430
Organism: Methylobacterium sp. NMS14P (Prokaryotes > Bacteria > Alphaproteobacteria > Methylobacterium)
Projected from a reference pathway through KEGG orthologs, so not all of it need apply to this organism.
Only part of this genome's gene assignments is listed here.
Class: Genetic Information Processing > Replication and repair

DNA mismatch repair (MMR) is a highly conserved biological pathway that plays a key role in maintaining genomic stability. MMR corrects DNA mismatches generated during DNA replication, thereby preventing mutations from becoming permanent in dividing cells. MMR also suppresses homologous recombination and was recently shown to play a role in DNA damage signaling. Defects in MMR are associated with genome-wide instability, predisposition to certain types of cancer including HNPCC, resistance to certain chemotherapeutic agents, and abnormalities in meiosis and sterility in mammalian systems. The Escherichia coli MMR pathway has been extensively studied and is well characterized. In E. coli, the mismatch-activated MutS-MutL-ATP complex licenses MutH to incise the nearest unmethylated GATC sequence. UvrD and an exonuclease generate a gap. This gap is filled by pol III and DNA ligase. The GATC sites are then methylated by Dam. Several human MMR proteins have been identified based on their homology to E. coli MMR proteins. These include human homologs of MutS and MutL. Although E. coli MutS and MutL proteins are homodimers, human MutS and MutL homologs are heterodimers. The role of hemimethylated dGATC sites as a signal for strand discrimination is not conserved from E. coli to human. Human MMR is presumed to be nick-directed in vivo, and is thought to discriminate daughter and template strands using a strand-specific nick.

Genes:
ligA (LOK46_00050): DNA ligase (NAD+) [K01972; EC 6.5.1.2]
dnaE (LOK46_11030): DNA polymerase III subunit alpha [K02337; EC 2.7.7.7]
dnaN (LOK46_12090): DNA polymerase III subunit beta [K02338; EC 2.7.7.7]
holA (LOK46_22315): DNA polymerase III subunit delta [K02340; EC 2.7.7.7]
ssb (LOK46_19780): single-strand DNA-binding protein [K03111]
mutS (LOK46_03345): DNA mismatch repair protein MutS [K03555]
mutL (LOK46_00300): DNA mismatch repair protein MutL [K03572]
xseA (LOK46_03575): exodeoxyribonuclease VII large subunit [K03601; EC 3.1.11.6]
recJ (LOK46_15145): single-stranded-DNA-specific exonuclease [K07462; EC 3.1.-.-]
